Lactobacillus rhamnosus strain Lrh20 (Tjmoutinho/Lactobacillus): Glycine, serine and threonine metabolism
Organism: Lacticaseibacillus rhamnosus
20 reactions and 23 genes.
The model file names no subsystems; reactions are grouped by the subsystem or pathway that their identifiers have in BiGG, VMH, KEGG or MetaCyc, so a group may be only a fragment of its pathway.

- ATP + L-Aspartate <=> ADP + 4-Phospho-L-aspartate in the cytosol. ATP:L-aspartate 4-phosphotransferase (EC 2.7.2.4), encoded by 47715_._145_._peg_._1891 or 47715_._145_._peg_._992.
- NADPH + H+ + 4-Phospho-L-aspartate => NADP + Phosphate + L-Aspartate4-semialdehyde in the cytosol. L-Aspartate-4-semialdehyde:NADP+ oxidoreductase (phosphorylating) (EC 1.2.1.11), encoded by 47715_._145_._peg_._1889 or 47715_._145_._peg_._1889.
- NAD + L-Homoserine <=> NADH + H+ + L-Aspartate4-semialdehyde in the cytosol. L-Homoserine:NAD+ oxidoreductase (EC 1.1.1.3), encoded by 47715_._145_._peg_._993 or 47715_._145_._peg_._993.
- NADP + L-Homoserine <=> NADPH + H+ + L-Aspartate4-semialdehyde in the cytosol. L-Homoserine:NADP+ oxidoreductase (EC 1.1.1.3), encoded by 47715_._145_._peg_._993 or 47715_._145_._peg_._993.
- ATP + Glycerate <=> ADP + H+ + 3-Phosphoglycerate in the cytosol. ATP:(R)-glycerate 3-phosphotransferase (EC 2.7.1.31), encoded by 47715_._145_._peg_._740.
- NAD + 3-Phosphoglycerate <=> NADH + H+ + 3-Phosphonooxypyruvate in the cytosol. 3-Phospho-D-glycerate:NAD+ 2-oxidoreductase (EC 1.1.1.95), encoded by 47715_._145_._peg_._1347 or 47715_._145_._peg_._1785 or 47715_._145_._peg_._2186.
- NADP + Glycerate <=> NADPH + H+ + Hydroxypyruvate in the cytosol. D-Glycerate:NADP+ 2-oxidoreductase (EC 1.1.1.79, 1.1.1.81), encoded by 47715_._145_._peg_._2087 or 47715_._145_._peg_._2087.
- NAD + Glycerate <=> NADH + H+ + Hydroxypyruvate in the cytosol. D-Glycerate:NAD+ 2-oxidoreductase (EC 1.1.1.26, 1.1.1.29, 1.1.1.81), encoded by 47715_._145_._peg_._2087 or 47715_._145_._peg_._2087 or 47715_._145_._peg_._2087.
- ATP + L-Homoserine <=> ADP + H+ + O-Phospho-L-homoserine in the cytosol. ATP:L-homoserine O-phosphotransferase (EC 2.7.1.39), encoded by 47715_._145_._peg_._995.
- H2O + O-Phospho-L-homoserine => Phosphate + L-Threonine in the cytosol. O-phospho-L-homoserine phosphate-lyase (adding water;L-threonine-forming) (EC 4.2.3.1, 4.2.99.2), encoded by 47715_._145_._peg_._994.
- NADP + Choline <=> NADPH + H+ + Betaine aldehyde in the cytosol. rxn12191 (EC 1.1.1.-, 1.1.1.1), encoded by 47715_._145_._peg_._2607 or 47715_._145_._peg_._437.
- NAD + Choline <=> NADH + H+ + Betaine aldehyde in the cytosol. choline dehydrogenase (EC 1.1.1.1), encoded by 47715_._145_._peg_._2607 or 47715_._145_._peg_._437.
- H2O + Cystathionine => NH3 + L-Cysteine + 2-Oxobutyrate in the cytosol. L-cystathionine cysteine-lyase (deaminating; 2-oxobutanoate-forming) (EC 4.4.1.1), encoded by 47715_._145_._peg_._761 or 47715_._145_._peg_._762.
- S-Adenosyl-homocysteine + H+ + Sarcosine => S-Adenosyl-L-methionine + Glycine in the cytosol. S-Adenosyl-L-methionine:glycine N-methyltransferase (EC 2.1.1.156, 2.1.1.162, 2.1.1.20), no gene assigned.
- H2O + Glycine + 5-10-Methylenetetrahydrofolate <=> L-Serine + Tetrahydrofolate in the cytosol. 5,10-Methylenetetrahydrofolate:glycine hydroxymethyltransferase (EC 2.1.2.1), encoded by 47715_._145_._peg_._829.
- L-Serine => NH3 + Pyruvate in the cytosol. L-serine ammonia-lyase (EC 4.2.1.13, 4.3.1.17, 4.3.1.19), encoded by 47715_._145_._peg_._219 and 47715_._145_._peg_._220.
- L-Serine + Indoleglycerol phosphate => H2O + L-Tryptophan + Glyceraldehyde3-phosphate in the cytosol. L-serine hydro-lyase [adding 1-C-(indol-3-yl)glycerol 3-phosphate; L-tryptophan and glyceraldehyde-3-phosphate-forming] (EC 4.2.1.20), encoded by 47715_._145_._peg_._1910 and 47715_._145_._peg_._1911.
- Tetrahydrofolate + S-Aminomethyldihydrolipoylprotein => NH3 + 5-10-Methylenetetrahydrofolate + Dihydrolipolprotein in the cytosol. S-aminomethyldihydrolipoylprotein:(6S)-tetrahydrofolate aminomethyltransferase (ammonia-forming) (EC 2.1.2.10), encoded by 47715_._145_._peg_._810 or 47715_._145_._peg_._1846.
- NAD + Dihydrolipolprotein <=> NADH + H+ + Lipoylprotein in the cytosol. dihydrolipoylprotein:NAD+ oxidoreductase (EC 1.8.1.4), encoded by 47715_._145_._peg_._810 or 47715_._145_._peg_._810.
- Glycine + L-Arginine <=> Ornithine + Glycocyamine in the cytosol. L-Arginine:glycine amidinotransferase (EC 2.1.4.1), encoded by 47715_._145_._peg_._482.